model_lp7 (SystemsBioinformatics/pub-data): Biosynthesis of amino acids
Organism: Lactiplantibacillus plantarum WCFS1
80 reactions and 89 genes.

1. R09107 (N-Acetyl-L-citrulline+H2O<=>Acetate+L-Citrulline)
   H2O + N-Acetyl-L-citrulline <=> L-Citrulline + Acetate  (C 00001)
   Genes: lp_0488
   KEGG R09107

2. R02733 (N6-Acetyl-LL-2,6-diaminoheptanedioate+H2O<=>Acetate+LL-2,6-Diaminoheptanedioate)
   N6-Acetyl-LL-2,6-diaminoheptanedioate + H2O <=> LL-2,6-Diaminoheptanedioate + Acetate  (C 00001)
   Genes: lp_2263
   KEGG R02733

3. R00669 (N-Acetylornithine+H2O<=>Acetate+L-Ornithine)
   N-Acetylornithine + H2O <=> L-Ornithine + Acetate  (C 00001)
   Genes: lp_0488
   KEGG R00669

4. R00897 (O-Acetyl-L-serine+Hydrogensulfide<=>L-Cysteine+Acetate)
   O-Acetyl-L-serine + Hydrogen sulfide <=> L-Cysteine + Acetate  (C 00001)
   Genes: lp_0256
   KEGG R00897

5. R03260 (O-Succinyl-L-homoserine+L-Cysteine<=>L-Cystathionine+Succinate)
   O-Succinyl-L-homoserine + L-Cysteine <=> Succinate + L-Cystathionine  (C 00001)
   Genes: lp_0255 or lp_2634
   KEGG R03260

6. R02734 (N-Succinyl-LL-2,6-diaminoheptanedioate+H2O<=>Succinate+LL-2,6-Diaminoheptanedioate)
   N-Succinyl-LL-2,6-diaminoheptanedioate + H2O <=> LL-2,6-Diaminoheptanedioate + Succinate  (C 00001)
   Genes: lp_1923 or lp_2855
   KEGG R02734

7. R02735 (LL-2,6-Diaminoheptanedioate<=>meso-2,6-Diaminoheptanedioate)
   LL-2,6-Diaminoheptanedioate <=> meso-2,6-Diaminoheptanedioate  (C 00001)
   Genes: lp_2185
   KEGG R02735

8. R00451 (meso-2,6-Diaminoheptanedioate<=>L-Lysine+CO2)
   meso-2,6-Diaminoheptanedioate <=> CO2 + L-Lysine  (C 00001)
   Genes: lp_1713
   KEGG R00451

9. R01286 (L-Cystathionine+H2O<=>L-Homocysteine+Ammonia+Pyruvate)
   L-Cystathionine + H2O <=> Pyruvate + L-Homocysteine + Ammonia  (C 00001)
   Genes: lp_2751 or lp_3517 or lp_2888
   KEGG R01286

10. R01291 (S-Ribosyl-L-homocysteine<=>(S)-4,5-Dihydroxypentane-2,3-dione+L-Homocysteine)
   S-Ribosyl-L-homocysteine <=> (S)-4,5-Dihydroxypentane-2,3-dione + L-Homocysteine  (C 00001)
   Genes: lp_0774
   KEGG R01291

11. R04405 (5-Methyltetrahydropteroyltri-L-glutamate+L-Homocysteine<=>Tetrahydropteroyltri-L-glutamate+L-Methionine)
   5-Methyltetrahydropteroyltri-L-glutamate + L-Homocysteine <=> Tetrahydropteroyltri-L-glutamate + L-Methionine  (C 00001)
   Genes: lp_1375
   KEGG R04405

12. R00177 (Orthophosphate+Diphosphate+S-Adenosyl-L-methionine<=>ATP+L-Methionine+H2O)
   S-Adenosyl-L-methionine + Diphosphate + Orthophosphate <=> ATP + H2O + L-Methionine  (C 00001)
   Genes: lp_1301
   KEGG R00177

13. R00344 (ATP+Pyruvate+HCO3-<=>ADP+Orthophosphate+Oxaloacetate)
   Pyruvate + HCO3- + ATP <=> Oxaloacetate + ADP + Orthophosphate  (C 00001)
   Genes: lp_2136
   KEGG R00344

14. R00986 (Chorismate+L-Glutamine<=>Anthranilate+Pyruvate+L-Glutamate)
   Chorismate + L-Glutamine <=> Anthranilate + Pyruvate + L-Glutamate  (C 00001)
   Genes: lp_1653 and lp_1652
   KEGG R00986

15. R00253 (ATP+L-Glutamate+Ammonia<=>ADP+Orthophosphate+L-Glutamine)
   Ammonia + ATP + L-Glutamate <=> ADP + Orthophosphate + L-Glutamine  (C 00001)
   Genes: lp_1581
   KEGG R00253

16. R00239 (ATP+L-Glutamate<=>ADP+L-Glutamyl5-phosphate)
   ATP + L-Glutamate <=> L-Glutamyl 5-phosphate + ADP  (C 00001)
   Genes: lp_0016
   KEGG R00239

17. R03313 (L-Glutamate5-semialdehyde+Orthophosphate+NADP+<=>L-Glutamyl5-phosphate+NADPH+H+)
   NADP+ + L-Glutamate 5-semialdehyde + Orthophosphate <=> L-Glutamyl 5-phosphate + NADPH + H+  (C 00001)
   Genes: lp_0017
   KEGG R03313

18. R03243 (L-Histidinolphosphate+2-Oxoglutarate<=>3-(Imidazol-4-yl)-2-oxopropylphosphate+L-Glutamate)
   2-Oxoglutarate + L-Histidinol phosphate <=> 3-(Imidazol-4-yl)-2-oxopropyl phosphate + L-Glutamate  (C 00001)
   Genes: lp_2551
   KEGG R03243

19. R01090 (L-Leucine+2-Oxoglutarate<=>4-Methyl-2-oxopentanoate+L-Glutamate)
   2-Oxoglutarate + L-Leucine <=> 4-Methyl-2-oxopentanoate + L-Glutamate  (C 00001)
   Genes: lp_2390
   KEGG R01090

20. R04173 (O-Phospho-L-serine+2-Oxoglutarate<=>3-Phosphonooxypyruvate+L-Glutamate)
   O-Phospho-L-serine + 2-Oxoglutarate <=> 3-Phosphonooxypyruvate + L-Glutamate  (C 00001)
   Genes: lp_0204
   KEGG R04173

21. R02199 (L-Isoleucine+2-Oxoglutarate<=>(S)-3-Methyl-2-oxopentanoicacid+L-Glutamate)
   2-Oxoglutarate + L-Isoleucine <=> (S)-3-Methyl-2-oxopentanoic acid + L-Glutamate  (C 00001)
   Genes: lp_2390
   KEGG R02199

22. R02282 (N-Acetylornithine+L-Glutamate<=>L-Ornithine+N-Acetyl-L-glutamate)
   N-Acetylornithine + L-Glutamate <=> L-Ornithine + N-Acetyl-L-glutamate  (C 00001)
   Genes: lp_0529
   KEGG R02282

23. R01398 (Carbamoylphosphate+L-Ornithine<=>Orthophosphate+L-Citrulline)
   Carbamoyl phosphate + L-Ornithine <=> Orthophosphate + L-Citrulline  (C 00001)
   Genes: lp_0532
   KEGG R01398

24. R01954 (ATP+L-Citrulline+L-Aspartate<=>AMP+Diphosphate+N-(L-Arginino)succinate)
   L-Aspartate + ATP + L-Citrulline <=> AMP + Diphosphate + N-(L-Arginino)succinate  (C 00001)
   Genes: lp_0775
   KEGG R01954

25. R01086 (N-(L-Arginino)succinate<=>Fumarate+L-Arginine)
   N-(L-Arginino)succinate <=> Fumarate + L-Arginine  (C 00001)
   Genes: lp_0776
   KEGG R01086

26. R02649 (ATP+N-Acetyl-L-glutamate<=>ADP+N-Acetyl-L-glutamate5-phosphate)
   N-Acetyl-L-glutamate + ATP <=> N-Acetyl-L-glutamate 5-phosphate + ADP  (C 00001)
   Genes: lp_0488 or lp_0530
   KEGG R02649

27. R03443 (N-Acetyl-L-glutamate5-semialdehyde+Orthophosphate+NADP+<=>N-Acetyl-L-glutamate5-phosphate+NADPH+H+)
   NADP+ + N-Acetyl-L-glutamate 5-semialdehyde + Orthophosphate <=> NADPH + N-Acetyl-L-glutamate 5-phosphate + H+  (C 00001)
   Genes: lp_0528
   KEGG R03443

28. R00259 (Acetyl-CoA+L-Glutamate<=>CoA+N-Acetyl-L-glutamate)
   Acetyl-CoA + L-Glutamate <=> CoA + N-Acetyl-L-glutamate  (C 00001)
   Genes: lp_0529
   KEGG R00259

29. R02283 (N-Acetylornithine+2-Oxoglutarate<=>N-Acetyl-L-glutamate5-semialdehyde+L-Glutamate)
   N-Acetylornithine + 2-Oxoglutarate <=> N-Acetyl-L-glutamate 5-semialdehyde + L-Glutamate  (C 00001)
   Genes: lp_0531
   KEGG R02283

30. R00694 (L-Phenylalanine+2-Oxoglutarate<=>Phenylpyruvate+L-Glutamate)
   L-Phenylalanine + 2-Oxoglutarate <=> Phenylpyruvate + L-Glutamate  (C 00001)
   Genes: lp_2551 or lp_1407
   KEGG R00694

31. R00734 (L-Tyrosine+2-Oxoglutarate<=>3-(4-Hydroxyphenyl)pyruvate+L-Glutamate)
   L-Tyrosine + 2-Oxoglutarate <=> 3-(4-Hydroxyphenyl)pyruvate + L-Glutamate  (C 00001)
   Genes: lp_2551 or lp_1407
   KEGG R00734

32. R01214 (L-Valine+2-Oxoglutarate<=>3-Methyl-2-oxobutanoicacid+L-Glutamate)
   2-Oxoglutarate + L-Valine <=> 3-Methyl-2-oxobutanoic acid + L-Glutamate  (C 00001)
   Genes: lp_2390
   KEGG R01214

33. R01213 (alpha-Isopropylmalate+CoA<=>Acetyl-CoA+3-Methyl-2-oxobutanoicacid+H2O)
   alpha-Isopropylmalate + CoA <=> Acetyl-CoA + 3-Methyl-2-oxobutanoic acid + H2O  (C 00001)
   Genes: lp_3476
   KEGG R01213

34. R00586 (L-Serine+Acetyl-CoA<=>O-Acetyl-L-serine+CoA)
   Acetyl-CoA + L-Serine <=> O-Acetyl-L-serine + CoA  (C 00001)
   Genes: lp_0254
   KEGG R00586

35. R01728 (Prephenate+NAD+<=>3-(4-Hydroxyphenyl)pyruvate+CO2+NADH+H+)
   NAD+ + Prephenate <=> CO2 + 3-(4-Hydroxyphenyl)pyruvate + H+ + NADH  (C 00001)
   Genes: lp_2034
   KEGG R01728

36. R01373 (Prephenate<=>Phenylpyruvate+H2O+CO2)
   Prephenate <=> Phenylpyruvate + CO2 + H2O  (C 00001)
   Genes: lp_2312 or lp_2312
   KEGG R01373

37. R01513 (3-Phospho-D-glycerate+NAD+<=>3-Phosphonooxypyruvate+NADH+H+)
   3-Phospho-D-glycerate + NAD+ <=> 3-Phosphonooxypyruvate + H+ + NADH  (C 00001)
   Genes: lp_0203
   KEGG R01513

38. R03457 (D-erythro-1-(Imidazol-4-yl)glycerol3-phosphate<=>3-(Imidazol-4-yl)-2-oxopropylphosphate+H2O)
   D-erythro-1-(Imidazol-4-yl)glycerol 3-phosphate <=> 3-(Imidazol-4-yl)-2-oxopropyl phosphate + H2O  (C 00001)
   Genes: lp_2558
   KEGG R03457

39. R00985 (Chorismate+Ammonia<=>Anthranilate+Pyruvate+H2O)
   Chorismate + Ammonia <=> Anthranilate + Pyruvate + H2O  (C 00001)
   Genes: lp_1653 and lp_1652
   KEGG R00985

40. R08648 (Pyruvate+2-Oxobutanoate<=>(S)-2-Aceto-2-hydroxybutanoate+CO2)
   2-Oxobutanoate + Pyruvate <=> (S)-2-Aceto-2-hydroxybutanoate + CO2  (C 00001)
   Genes: lp_1005
   KEGG R08648

41. R10147 (L-Aspartate4-semialdehyde+Pyruvate<=>(2S,4S)-4-Hydroxy-2,3,4,5-tetrahydrodipicolinate+H2O)
   Pyruvate + L-Aspartate 4-semialdehyde <=> (2S,4S)-4-Hydroxy-2,3,4,5-tetrahydrodipicolinate + H2O  (C 00001)
   Genes: lp_2685 or lp_2123
   KEGG R10147

42. R00226 ((S)-2-Acetolactate+CO2<=>2Pyruvate)
   (S)-2-Acetolactate + CO2 <=> 2 Pyruvate  (C 00001)
   Genes: lp_1005
   KEGG R00226

43. R00220 (L-Serine<=>Pyruvate+Ammonia)
   L-Serine <=> Pyruvate + Ammonia  (C 00001)
   Genes: lp_0505 or lp_0506
   KEGG R00220

44. R01073 (N-(5-Phospho-D-ribosyl)anthranilate+Diphosphate<=>Anthranilate+5-Phospho-alpha-D-ribose1-diphosphate)
   N-(5-Phospho-D-ribosyl)anthranilate + Diphosphate <=> Anthranilate + 5-Phospho-alpha-D-ribose 1-diphosphate  (C 00001)
   Genes: lp_1654
   KEGG R01073

45. R01071 (1-(5-Phospho-D-ribosyl)-ATP+Diphosphate<=>ATP+5-Phospho-alpha-D-ribose1-diphosphate)
   Diphosphate + 1-(5-Phospho-D-ribosyl)-ATP <=> 5-Phospho-alpha-D-ribose 1-diphosphate + ATP  (C 00001)
   Genes: lp_2560
   KEGG R01071

46. R01049 (ATP+D-Ribose5-phosphate<=>AMP+5-Phospho-alpha-D-ribose1-diphosphate)
   D-Ribose 5-phosphate + ATP <=> AMP + 5-Phospho-alpha-D-ribose 1-diphosphate  (C 00001)
   Genes: lp_2166 or lp_0471
   KEGG R01049

47. R00658 (2-Phospho-D-glycerate<=>Phosphoenolpyruvate+H2O)
   2-Phospho-D-glycerate <=> Phosphoenolpyruvate + H2O  (C 00001)
   Genes: lp_0792 or lp_1920
   KEGG R00658

48. R03460 (Phosphoenolpyruvate+Shikimate3-phosphate<=>Orthophosphate+5-O-(1-Carboxyvinyl)-3-phosphoshikimate)
   Shikimate 3-phosphate + Phosphoenolpyruvate <=> 5-O-(1-Carboxyvinyl)-3-phosphoshikimate + Orthophosphate  (C 00001)
   Genes: lp_2035
   KEGG R03460

49. R01714 (5-O-(1-Carboxyvinyl)-3-phosphoshikimate<=>Chorismate+Orthophosphate)
   5-O-(1-Carboxyvinyl)-3-phosphoshikimate <=> Chorismate + Orthophosphate  (C 00001)
   Genes: lp_2037
   KEGG R01714

50. R01715 (Chorismate<=>Prephenate)
   Chorismate <=> Prephenate  (C 00001)
   Genes: lp_2038
   KEGG R01715

51. R01826 (Phosphoenolpyruvate+D-Erythrose4-phosphate+H2O<=>2-Dehydro-3-deoxy-D-arabino-heptonate7-phosphate+Orthophosphate)
   Phosphoenolpyruvate + D-Erythrose 4-phosphate + H2O <=> 2-Dehydro-3-deoxy-D-arabino-heptonate 7-phosphate + Orthophosphate  (C 00001)
   Genes: lp_1085
   KEGG R01826

52. R03083 (2-Dehydro-3-deoxy-D-arabino-heptonate7-phosphate<=>3-Dehydroquinate+Orthophosphate)
   2-Dehydro-3-deoxy-D-arabino-heptonate 7-phosphate <=> 3-Dehydroquinate + Orthophosphate  (C 00001)
   Genes: lp_1086
   KEGG R03083

53. R03084 (3-Dehydroquinate<=>3-Dehydroshikimate+H2O)
   3-Dehydroquinate <=> 3-Dehydroshikimate + H2O  (C 00001)
   Genes: lp_3493 or lp_2798
   KEGG R03084

54. R02413 (Shikimate+NADP+<=>3-Dehydroshikimate+NADPH+H+)
   Shikimate + NADP+ <=> NADPH + 3-Dehydroshikimate + H+  (C 00001)
   Genes: lp_3499 or lp_3498 or lp_3494 or lp_1084
   KEGG R02413

55. R04035 (1-(5-Phospho-D-ribosyl)-ATP+H2O<=>Phosphoribosyl-AMP+Diphosphate)
   1-(5-Phospho-D-ribosyl)-ATP + H2O <=> Phosphoribosyl-AMP + Diphosphate  (C 00001)
   Genes: lp_2552
   KEGG R04035

56. R04037 (Phosphoribosyl-AMP+H2O<=>5-(5-Phospho-D-ribosylaminoformimino)-1-(5-phosphoribosyl)-imidazole-4-carboxamide)
   Phosphoribosyl-AMP + H2O <=> 5-(5-Phospho-D-ribosylaminoformimino)-1-(5-phosphoribosyl)-imidazole-4-carboxamide  (C 00001)
   Genes: lp_2553
   KEGG R04037

57. R04640 (5-(5-Phospho-D-ribosylaminoformimino)-1-(5-phosphoribosyl)-imidazole-4-carboxamide<=>N-(5'-Phospho-D-1'-ribulosylformimino)-5-amino-1-(5''-phospho-D-ribosyl)-4-imidazolecarboxamide)
   5-(5-Phospho-D-ribosylaminoformimino)-1-(5-phosphoribosyl)-imidazole-4-carboxamide <=> N-(5''-Phospho-D-1''-ribulosylformimino)-5-amino-1-(5''''-phospho-D-ribosyl)-4-imidazolecarboxamide  (C 00001)
   Genes: lp_2556
   KEGG R04640

58. R01773 (L-Homoserine+NAD+<=>L-Aspartate4-semialdehyde+NADH+H+)
   L-Homoserine + NAD+ <=> L-Aspartate 4-semialdehyde + H+ + NADH  (C 00001)
   Genes: lp_0571 or lp_2535
   KEGG R01773

59. R02291 (L-Aspartate4-semialdehyde+Orthophosphate+NADP+<=>4-Phospho-L-aspartate+NADPH+H+)
   NADP+ + L-Aspartate 4-semialdehyde + Orthophosphate <=> NADPH + 4-Phospho-L-aspartate + H+  (C 00001)
   Genes: lp_2570
   KEGG R02291

60. R00480 (ATP+L-Aspartate<=>ADP+4-Phospho-L-aspartate)
   L-Aspartate + ATP <=> 4-Phospho-L-aspartate + ADP  (C 00001)
   Genes: lp_2308
   KEGG R00480

61. R01775 (L-Homoserine+NADP+<=>L-Aspartate4-semialdehyde+NADPH+H+)
   L-Homoserine + NADP+ <=> NADPH + L-Aspartate 4-semialdehyde + H+  (C 00001)
   Genes: lp_0571 or lp_2535
   KEGG R01775

62. R01771 (ATP+L-Homoserine<=>ADP+O-Phospho-L-homoserine)
   L-Homoserine + ATP <=> O-Phospho-L-homoserine + ADP  (C 00001)
   Genes: lp_0572
   KEGG R01771

63. R03013 (L-Histidinolphosphate+H2O<=>L-Histidinol+Orthophosphate)
   L-Histidinol phosphate + H2O <=> L-Histidinol + Orthophosphate  (C 00001)
   Genes: lp_2563
   KEGG R03013

64. R00483 (ATP+L-Aspartate+Ammonia<=>AMP+Diphosphate+L-Asparagine)
   L-Aspartate + Ammonia + ATP <=> L-Asparagine + AMP + Diphosphate  (C 00001)
   Genes: lp_0980 or lp_0957 or lp_3085
   KEGG R00483

65. R02412 (ATP+Shikimate<=>ADP+Shikimate3-phosphate)
   Shikimate + ATP <=> Shikimate 3-phosphate + ADP  (C 00001)
   Genes: lp_2033
   KEGG R02412

66. R01518 (2-Phospho-D-glycerate<=>3-Phospho-D-glycerate)
   2-Phospho-D-glycerate <=> 3-Phospho-D-glycerate  (C 00001)
   Genes: lp_0597
   KEGG R01518

67. R01512 (ATP+3-Phospho-D-glycerate<=>ADP+3-Phospho-D-glyceroylphosphate)
   3-Phospho-D-glycerate + ATP <=> 3-Phospho-D-glyceroyl phosphate + ADP  (C 00001)
   Genes: lp_0790
   KEGG R01512

68. R01061 (D-Glyceraldehyde3-phosphate+Orthophosphate+NAD+<=>3-Phospho-D-glyceroylphosphate+NADH+H+)
   NAD+ + D-Glyceraldehyde 3-phosphate + Orthophosphate <=> 3-Phospho-D-glyceroyl phosphate + H+ + NADH  (C 00001)
   Genes: lp_0789
   KEGG R01061

69. R00194 (S-Adenosyl-L-homocysteine+H2O<=>S-Ribosyl-L-homocysteine+Adenine)
   S-Adenosyl-L-homocysteine + H2O <=> Adenine + S-Ribosyl-L-homocysteine  (C 00001)
   Genes: lp_2181
   KEGG R00194

70. R03509 (N-(5-Phospho-D-ribosyl)anthranilate<=>1-(2-Carboxyphenylamino)-1-deoxy-D-ribulose5-phosphate)
   N-(5-Phospho-D-ribosyl)anthranilate <=> 1-(2-Carboxyphenylamino)-1-deoxy-D-ribulose 5-phosphate  (C 00001)
   Genes: lp_1656
   KEGG R03509

71. R03508 (1-(2-Carboxyphenylamino)-1-deoxy-D-ribulose5-phosphate<=>Indoleglycerolphosphate+CO2+H2O)
   1-(2-Carboxyphenylamino)-1-deoxy-D-ribulose 5-phosphate <=> CO2 + Indoleglycerol phosphate + H2O  (C 00001)
   Genes: lp_1655
   KEGG R03508

72. R02722 (L-Serine+Indoleglycerolphosphate<=>L-Tryptophan+D-Glyceraldehyde3-phosphate+H2O)
   L-Serine + Indoleglycerol phosphate <=> D-Glyceraldehyde 3-phosphate + L-Tryptophan + H2O  (C 00001)
   Genes: (lp_1658 and lp_1657) or lp_1657
   KEGG R02722

73. R01015 (D-Glyceraldehyde3-phosphate<=>Glyceronephosphate)
   D-Glyceraldehyde 3-phosphate <=> Glycerone phosphate  (C 00001)
   Genes: lp_0791
   KEGG R01015

74. R01070 (beta-D-Fructose1,6-bisphosphate<=>Glyceronephosphate+D-Glyceraldehyde3-phosphate)
   beta-D-Fructose 1,6-bisphosphate <=> D-Glyceraldehyde 3-phosphate + Glycerone phosphate  (C 00001)
   Genes: lp_0330
   KEGG R01070

75. R01827 (Sedoheptulose7-phosphate+D-Glyceraldehyde3-phosphate<=>D-Erythrose4-phosphate+beta-D-Fructose6-phosphate)
   Sedoheptulose 7-phosphate + D-Glyceraldehyde 3-phosphate <=> D-Erythrose 4-phosphate + beta-D-Fructose 6-phosphate  (C 00001)
   Genes: lp_3539
   KEGG R01827

76. R01830 (beta-D-Fructose6-phosphate+D-Glyceraldehyde3-phosphate<=>D-Erythrose4-phosphate+D-Xylulose5-phosphate)
   D-Glyceraldehyde 3-phosphate + beta-D-Fructose 6-phosphate <=> D-Xylulose 5-phosphate + D-Erythrose 4-phosphate  (C 00001)
   Genes: lp_3538 or lp_1083
   KEGG R01830

77. R01641 (Sedoheptulose7-phosphate+D-Glyceraldehyde3-phosphate<=>D-Ribose5-phosphate+D-Xylulose5-phosphate)
   Sedoheptulose 7-phosphate + D-Glyceraldehyde 3-phosphate <=> D-Ribose 5-phosphate + D-Xylulose 5-phosphate  (C 00001)
   Genes: lp_3538 or lp_1083
   KEGG R01641

78. R01056 (D-Ribose5-phosphate<=>D-Ribulose5-phosphate)
   D-Ribose 5-phosphate <=> D-Ribulose 5-phosphate  (C 00001)
   Genes: lp_0354
   KEGG R01056

79. R01529 (D-Ribulose5-phosphate<=>D-Xylulose5-phosphate)
   D-Ribulose 5-phosphate <=> D-Xylulose 5-phosphate  (C 00001)
   Genes: lp_1621
   KEGG R01529

80. R04779 (ATP+beta-D-Fructose6-phosphate<=>ADP+beta-D-Fructose1,6-bisphosphate)
   ATP + beta-D-Fructose 6-phosphate <=> beta-D-Fructose 1,6-bisphosphate + ADP  (C 00001)
   Genes: lp_1898
   KEGG R04779